reference_database_1000 (csiro/PLUM): Nucleotide Metabolism
Organism: Pseudomonas aeruginosa PAO1
3 reactions.
The model file names no subsystems; reactions are grouped by the subsystem or pathway that their identifiers have in BiGG, VMH, KEGG or MetaCyc, so a group may be only a fragment of its pathway.

1. Nucleoside triphosphate pyrophosphorylase (gtp)
   GTP + H2O → GMP + Diphosphate  (cytosol)

2. CTP synthase  NH3, EC 6.3.4.2
   ATP + Ammonium + UTP → ADP + CTP + 2 H+ + Phosphate  (cytosol)
   Rhea http://identifiers.org/rhea/16597, http://identifiers.org/rhea/16598

3. Cytidine kinase (GTP)
   Cytidine + GTP → CMP + GDP C10H12N5O11P2  (cytosol)